One subsystem of Gut microbiome atlas model msp_0308, a genome-scale metabolic model of [Clostridium] saccharolyticum 2 (metagenomic species pangenome msp_0308): 19 reactions.
The model file names no subsystems; reactions are grouped by the subsystem or pathway that their identifiers have in BiGG, VMH, KEGG or MetaCyc, so a group may be only a fragment of its pathway.

1. ATP:D-ribose 5-phosphotransferase, EC 2.7.1.15
   ATP + D-Ribose => ADP + ribose-5-phosphate  (cytosol)

2. ATP:D-ribose-5-phosphate pyrophosphotransferase, EC 2.7.6.1
   ATP + ribose-5-phosphate => AMP + PRPP  (cytosol)

3. D-Ribose-5-phosphate ketol-isomerase, EC 5.3.1.6
   ribose-5-phosphate <=> D-Ribulose5-phosphate  (cytosol)

4. 6-Phospho-D-gluconate:NADP+ 2-oxidoreductase (decarboxylating), EC 1.1.1.44
   NADP + 6-Phospho-D-gluconate <=> NADPH + CO2 + D-Ribulose5-phosphate  (cytosol)

5. D-Ribulose-5-phosphate 3-epimerase, EC 5.1.3.1
   D-Ribulose5-phosphate <=> D-Xylulose5-phosphate  (cytosol)

6. D-Ribose 1,5-phosphomutase, EC 5.4.2.2, 5.4.2.7
   Ribose 1-phosphate <=> ribose-5-phosphate  (cytosol)

7. beta-D-Glucose:NAD+ 1-oxoreductase, EC 1.1.1.47
   NAD + beta-D-Glucose <=> NADH + H+ + Gluconolactone  (cytosol)

8. D-Glucono-1,5-lactone lactonohydrolase, EC 3.1.1.17
   H2O + Gluconolactone => H+ + GLCN  (cytosol)

9. beta-D-Glucose:NADP+ 1-oxoreductase, EC 1.1.1.47
   NADP + beta-D-Glucose <=> NADPH + H+ + Gluconolactone  (cytosol)

10. ATP:2-dehydro-3-deoxy-D-gluconate 6-phosphotransferase, EC 2.7.1.45
   ATP + 2-keto-3-deoxygluconate => ADP + 2-Keto-3-deoxy-6-phosphogluconate  (cytosol)

11. 2-dehydro-3-deoxy-D-gluconate-6-phosphate, EC 4.1.2.14
   2-Keto-3-deoxy-6-phosphogluconate <=> Pyruvate + Glyceraldehyde3-phosphate  (cytosol)

12. 2-Deoxy-D-ribose-5-phosphate acetaldehyde-lyase, EC 4.1.2.4
   deoxyribose-5-phosphate <=> Acetaldehyde + Glyceraldehyde3-phosphate  (cytosol)

13. Sedoheptulose-7-phosphate:D-glyceraldehyde-3-phosphate, EC 2.2.1.1
   Glyceraldehyde3-phosphate + Sedoheptulose7-phosphate => ribose-5-phosphate + D-Xylulose5-phosphate  (cytosol)

14. Sedoheptulose-7-phosphate:D-glyceraldehyde-3-phosphate, EC 2.2.1.2
   Glyceraldehyde3-phosphate + Sedoheptulose7-phosphate <=> D-fructose-6-phosphate + D-Erythrose4-phosphate  (cytosol)

15. 6-Phospho-D-glucono-1,5-lactone lactonohydrolase, EC 3.1.1.31
   H2O + 6-phospho-D-glucono-1-5-lactone => H+ + 6-Phospho-D-gluconate  (cytosol)

16. ATP:2-dehydro-D-gluconate 6-phosphate, EC 2.7.1.13
   ATP + 2-Dehydro-D-gluconate => ADP + 6-Phospho-2-dehydro-D-gluconate  (cytosol)

17. 2-Deoxy-D-ribose 1-phosphate 1,5-phosphomutase, EC 5.4.2.7
   deoxyribose-1-phosphate <=> deoxyribose-5-phosphate  (cytosol)

18. Deoxyribokinase, EC 2.7.1.15
   ADP + deoxyribose-5-phosphate <=> ATP + Thyminose  (cytosol)

19. glycerate kinase, EC 2.7.1.31
   ATP + Glycerate => ADP + 2-Phospho-D-glycerate  (cytosol)

Subsystem: Pentose phosphate pathway